Xenobiotics metabolism in Campylobacter jejuni subsp jejuni 1336
Subsystem of AGORA2 Campylobacter jejuni subsp jejuni 1336, a genome-scale metabolic model of Campylobacter jejuni subsp jejuni 1336, version 2.01. It holds 25 reactions and 15 genes.

reaction | equation | compartment | EC | gene rule | PMID
alcophosphamide:NAD+ oxidoreductase | Aldophosphamide + H+ + NADH <-> Alcophosphamide + NAD+ | cytosol | - | C1336_RS00625 | -
2-carboxybenzaldehyde dehydrogenase | H2O + NAD+ + o-Formylbenzoic acid <-> 2 H+ + NADH + Phthalate | cytosol | - | C1336_RS02960 or WP_002861754.1 | -
cyclohexane-1,2-dione acylhydrolase (decyclizing) | 6-Oxohexanoate + H+ <-> Cyclohexan-1,2-dione + H2O | cytosol | - | WP_002860866.1 | -
cis-3-Chloro-2-propene-1-ol:NAD+ oxidoreductase | cis-3-Chloro-2-propene-1-ol + NAD+ <-> cis-3-Chloroallyl aldehyde + H+ + NADH | cytosol | - | C1336_RS00625 | -
citalopram aldehyde:oxygen oxidoreductase | Citalopram aldehyde + H2O + O2 -> Citalopram propionic acid + Hydrogen peroxide + H+ | cytosol | - | WP_002862206.1 | -
5,6-dihydro-5-fluorouracil amidohydrolase | 5,6-Dihydro-5-fluorouracil + H2O <-> alpha-Fluoro-beta-ureidopropionic acid + H+ | cytosol | - | C1336_RS06710 | -
5-deoxy-5-fluorocytidine aminohydrolase | 5-Deoxy-5-fluorocytidine + H2O + H+ <-> 5-Deoxy-5-fluorouridine + Ammonium | cytosol | - | C1336_RS04215 | -
formaldehyde:NAD+ oxidoreductase (mycothiol-formylating) | formaldehyde + Mycothiol + NAD+ <-> H+ + NADH + S-Formylmycothiol | cytosol | - | C1336_RS02960 or WP_002861754.1 | -
ATP:5-fluorodeoxyuridine 5-phosphotransferase | 5-Fluorodeoxyuridine + ATP <-> 5-Fluorodeoxyuridine monophosphate + ADP | cytosol | - | WP_002862005.1 | -
5-fluorouridine monophosphate:diphosphate phospho-alpha-D-ribosyl-transferase | 5-Fluorouracil + H+ + 5-Phospho-alpha-D-ribose 1-diphosphate <-> 5-Fluorouridine monophosphate + Diphosphate | cytosol | - | C1336_RS07120 or WP_002861006.1 | -
ATP:guanidinoethyyl-methyl-phosphate phosphotransferase | ATP + Guanidinoethyl methyl phosphate <-> ADP + H+ + N-Phosphoguanidinoethyl methyl phosphate | cytosol | - | C1336_RS01425 | -
Trichloroethanol:NAD+ Oxidoreductase | Chloral Hydrate + H+ + NADH -> Trichloroethanol + H2O + NAD+ | cytosol | 1.1.1.1 | C1336_RS00625 | -
4-Hydroxymethylsalicylaldehyde: NAD+ Oxidoreductase | 2-Hydroxy-4-hydroxymethyl-benzaldehyde + H2O + NAD+ <-> 4-Hydroxymethylsalicylate + 2 H+ + NADH | cytosol | - | C1336_RS02960 or WP_002861754.1 | -
1-Hydroxy-2-naphthaldehyde: NAD+ Oxidoreductase | 1-Hydroxy-2-naphthaldehyde + H2O + NAD+ <-> 1-Hydroxy-2-naphthoate + 2 H+ + NADH | cytosol | - | C1336_RS02960 or WP_002861754.1 | -
4-hydroxy-5-phenyltetrahydro-1,3-oxazin-2-one:NAD+ oxidoreductase | 4-Hydroxy-5-phenyltetrahydro-1,3-oxazin-2-one + NAD+ <-> 5-Phenyl-1,3-oxazinane-2,4-dione + H+ + NADH | cytosol | - | C1336_RS00625 | -
ATP:5-methyldeoxycytidine-5-phosphate phosphotransferase | ATP + Deoxy-5-methylcytidylate <-> 5-Methyldeoxycytidine diphosphate + ADP | cytosol | - | WP_002861967.1 | -
3-Methylsalicylaldehyde: NAD+ Oxidoreductase | H2O + 2-Hydroxy-3-methylbenzaldehyde + NAD+ <-> 3-Methylsalicylate + 2 H+ + NADH | cytosol | - | WP_002861754.1 or C1336_RS02960 | -
1-Naphthaldehyde: NAD+ Oxidoreductase | 1-Naphthaldehyde + H2O + NAD+ <-> alpha-Naphthoic acid + 2 H+ + NADH | cytosol | - | C1336_RS02960 or WP_002861754.1 | -
2-Naphthaldehyde: NAD+ Oxidoreductase | 2-Naphthaldehyde + H2O + NAD+ <-> beta-Naphthoic acid + 2 H+ + NADH | cytosol | - | WP_002861754.1 or C1336_RS02960 | -
Penicillin hydrolase | H2O + Penicillin <-> H+ + Penicilloic acid | cytosol | - | C1336_RS06710 | -
Penicillin G Hydrolase | H2O + Penicillin G -> Benzylpenicilloic acid + H+ | cytosol | - | C1336_RS06710 | -
2-phenyl-1,3-propanediol monocarbamate:NAD+ oxidoreductase | 2-Phenyl-1,3-propanediol monocarbamate + NAD+ <-> 3-Carbamoyl-2-phenylpropionaldehyde + H+ + NADH | cytosol | - | C1336_RS00625 | -
trans-3-Chloro-2-propene-1-ol:NAD+ oxidoreductase | NAD+ + trans-3-Chloro-2-propene-1-ol <-> H+ + NADH + trans-3-Chloroallyl aldehyde | cytosol | - | C1336_RS00625 | -
6-thioinosine 5-monophosphate:NAD+ oxidoreductase | 6-Thioinosine 5-monophosphate + H2O + NAD+ <-> 6-Thioxanthine 5-monophosphate + H+ + NADH | cytosol | - | WP_002861785.1 | -
ATP:viomycin O-phosphotransferase | ATP + Viomycin <-> ADP + H+ + O-Phosphoviomycin | cytosol | - | WP_002861042.1 or C1336_RS06910 | -